# De Novo Triacylglycerol Biosynthesis TG(i-21:0/i-16:0/i-16:0) (SMP0107745, PW108786)

Organism: Rattus norvegicus
Category: Metabolic

## Summary
A triglyceride (TG, triacylglycerol, TAG, or triacylglyceride) is an ester derived from glycerol and three fatty acids. Triglycerides are the main constituents of body fat in humans and other animals, as well as vegetable fat. They are also present in the blood to enable the bidirectional transference of adipose fat and blood glucose from the liver, and are a major component of human skin oils (Wikipedia). De novo biosynthesis of triglycerides is also known as the phosphatidic acid pathway, and it is mainly associated with the liver and adipose tissue. All membrane-localized enzymes are coloured dark green in the image. First, dihydroxyacetone phosphate (or glycerone phosphate) from glycolysis is used by the cytosolic enzyme glycerol-3-phosphate dehydrogenase [NAD(+)] to synthesize sn-glycerol 3-phosphate. Second, the mitochondrial outer membrane enzyme glycerol-3-phosphate acyltransferase esterifies an acyl-group to the sn-1 position of sn-glycerol 3-phosphate to form 1-acyl-sn-glycerol 3-phosphate (lysophosphatidic acid or LPA). The next three steps are localized to the endoplasmic reticulum membrane. The enzyme 1-acyl-sn-glycerol-3-phosphate acyltransferase converts LPA into phosphatidic acid (1,2-diacyl-sn-glycerol 3-phosphate) by esterifying an acyl-group to the sn-2 position of the glycerol backbone. Next, magnesium-dependent phosphatidate phosphatase catalyzes the conversion of phosphatidic acid into diacylglycerol. Last, the enzyme diacylglycerol O-acyltransferase synthesizes triacylglycerol from diacylglycerol and a fatty acyl-CoA.

## Steps
1. NADH + Dihydroxyacetone phosphate + Hydrogen Ion => NAD + Glycerol 3-phosphate; enzyme: Glycerol-3-phosphate dehydrogenase [NAD(+)], cytoplasmic (Gpd1l)
2. Isoheneicosanoyl-CoA + Glycerol 3-phosphate => Coenzyme A + LPA(i-21:0/0:0); enzyme: Glycerol-3-phosphate acyltransferase 2, mitochondrial (Gpat2)
3. Transport: LPA(i-21:0/0:0) [Mitochondrial Outer Membrane] => LPA(i-21:0/0:0) [Endoplasmic Reticulum Membrane]
4. Isohexadecanoyl-CoA + LPA(i-21:0/0:0) => Coenzyme A + PA(i-21:0/i-16:0); enzyme: 1-acylglycerol-3-phosphate O-acyltransferase 1
5. PA(i-21:0/i-16:0) + Water => DG(i-21:0/i-16:0/0:0) + Phosphate; enzyme: Lipin 2
6. DG(i-21:0/i-16:0/0:0) + Isohexadecanoyl-CoA => Coenzyme A + TG(i-21:0/i-16:0/i-16:0); enzyme: Diacylglycerol O-acyltransferase (Dgat1)

## Linked pathways
Glycolysis via Dihydroxyacetone phosphate

## Proteins
Glycerol-3-phosphate dehydrogenase [NAD(+)] (Gpd1l, D3ZAP9); Glycerol-3-phosphate acyltransferase 2, mitochondrial (Gpat2, D3ZI76); 1-acylglycerol-3-phosphate O-acyltransferase 1; Lipin 2; Diacylglycerol O-acyltransferase 1 (Dgat1, Q9ERM3)

## Metabolites
Coenzyme A; DG(i-21:0/i-16:0/0:0); Dihydroxyacetone phosphate; Glycerol 3-phosphate; Hydrogen Ion; Isoheneicosanoyl-CoA; Isohexadecanoyl-CoA; LPA(i-21:0/0:0); NAD; NADH; PA(i-21:0/i-16:0); Phosphate; TG(i-21:0/i-16:0/i-16:0); Water